One subsystem of AGORA2 Bacteroides vulgatus ERR2221254, a genome-scale metabolic model of Bacteroides vulgatus ERR2221254, version 2.01: 11 reactions and 10 genes.

- D-Erythrose 4-phosphate + Water + Phosphoenolpyruvate → 2-Dehydro-3-deoxy-D-arabino-heptonate 7-phosphate + hydrogenphosphate in the cytosol. 3-deoxy-D-arabino-heptulosonate 7-phosphate synthetase (EC 4.1.2.15), encoded by unknown genes and ERR2221254.contigs.RAST.CDS.2134.
- 2-Dehydro-3-deoxy-D-arabino-heptonate 7-phosphate → 3-Dehydroquinate + hydrogenphosphate in the cytosol. 3-dehydroquinate synthase (EC 4.2.3.4), encoded by ERR2221254.contigs.RAST.CDS.301.
- 3-Dehydroquinate → 3-Dehydroshikimate + Water in the cytosol. 3-dehydroquinate dehydratase, irreversible (EC 4.2.1.10), encoded by ERR2221254.contigs.RAST.CDS.2886.
- 3-Dehydroshikimate + proton + Nicotinamide adenine dinucleotide phosphate - reduced ⇌ Nicotinamide adenine dinucleotide phosphate + Shikimate in the cytosol. shikimate dehydrogenase (EC 1.1.1.25), encoded by ERR2221254.contigs.RAST.CDS.1256.
- ATP + Shikimate → ADP + proton + Shikimate 5-phosphate in the cytosol. shikimate kinase (EC 2.7.1.71), encoded by ERR2221254.contigs.RAST.CDS.878.
- Phosphoenolpyruvate + Shikimate 5-phosphate ⇌ 5-O-(1-Carboxyvinyl)-3-phosphoshikimate + hydrogenphosphate in the cytosol. 3-phosphoshikimate 1-carboxyvinyltransferase (EC 2.5.1.19), encoded by ERR2221254.contigs.RAST.CDS.3990.
- 5-O-(1-Carboxyvinyl)-3-phosphoshikimate → chorismate + hydrogenphosphate in the cytosol. chorismate synthase (EC 4.2.3.5), encoded by ERR2221254.contigs.RAST.CDS.1260.
- chorismate → Prephenate in the cytosol. chorismate mutase (EC 5.4.99.5), no gene assigned.
- L-Arogenate + Oxaloacetate ⇌ L-aspartate + Prephenate in the cytosol. L-arogenate:2-oxoglutarate aminotransferase (EC 2.6.1.57), encoded by ERR2221254.contigs.RAST.CDS.2135.
- proton + Prephenate → Carbon dioxide + Water + keto-phenylpyruvate in the cytosol. prephenate dehydratase (EC 4.2.1.51), encoded by ERR2221254.contigs.RAST.CDS.2136.
- 2-Oxoglutarate + L-phenylalanine ⇌ L-glutamate + keto-phenylpyruvate in the cytosol. Phenylalanine Transaminase (EC 2.6.1.1, 2.6.1.42, 2.6.1.5, 2.6.1.57, 2.6.1.58, 2.6.1.9), encoded by ERR2221254.contigs.RAST.CDS.2135 or (ERR2221254.contigs.RAST.CDS.2563 and unknown gene).

Subsystem: Phenylalanine metabolism